Glyoxylate and dicarboxylate metabolism in Corynebacterium urealyticum DSM 7109
Subsystem of KBase model GCF_000069945.1, a genome-scale metabolic model of Corynebacterium urealyticum DSM 7109. It holds 7 reactions and 7 genes.
The model file names no subsystems; reactions are grouped by the subsystem or pathway that their identifiers have in BiGG, VMH, KEGG or MetaCyc, so a group may be only a fragment of its pathway.

- Isocitrate ⇌ Succinate + Glyoxalate in the cytosol. isocitrate glyoxylate-lyase (succinate-forming) (EC 4.1.3.1), encoded by CU_RS00980.
- H2O + NAD + Glyoxalate ⇌ NADH + 2 H+ + Oxalate in the cytosol. aldehyde dehydrogenase (glyoxylate, NAD), encoded by CU_RS02970 and CU_RS10025 and CU_RS09090.
- 2 H2O2 → 2 H2O + O2 in the cytosol. hydrogen-peroxide:hydrogen-peroxide oxidoreductase (EC 1.11.1.21, 1.11.1.6), encoded by CU_RS09445.
- 2 L-Glutamate + 2 Oxidizedferredoxin ⇌ 2-Oxoglutarate + L-Glutamine + 2 H+ + 2 Reducedferredoxin in the cytosol. L-Glutamate:ferredoxin oxidoreductase (transaminating) (EC 1.4.7.1), encoded by CU_RS06665.
- H2O + 2-Phosphoglycolate → Phosphate + Glycolate in the cytosol. 2-Phosphoglycolate phosphohydrolase (EC 3.1.3.18), encoded by CU_RS06540.
- O2 + Glycolate → H2O2 + Glyoxalate in the cytosol. Glycolate:oxygen 2-oxidoreductase (EC 1.1.3.15), no gene assigned.
- H2O + NAD + Glycolaldehyde → NADH + 2 H+ + Glycolate in the cytosol. glycolaldehyde:NAD+ oxidoreductase (EC 1.2.1.21), no gene assigned.

Genes: CU_RS00980, CU_RS02970, CU_RS10025, CU_RS09090, CU_RS09445, CU_RS06665, CU_RS06540